L-proline biosynthesis II (from arginine) in an organism or community that the file does not name
Subsystem of Core_model_1_0_0_alpha (Subasree514/Flux_Simulations), a genome-scale metabolic model of an organism or community that the file does not name. It holds 6 reactions.

- L-ORNITHINE + CARBAMOYL-P <-> H+ + Pi + L-CITRULLINE in the plastid. ORNCARBAMTRANSFER-RXN:Ornithine carbamoyltransferase (EC 2.1.3.3), no gene assigned.
- 2-KETOGLUTARATE + L-ORNITHINE <-> L GLUTAMATE GAMMA SEMIALDEHYDE + L-Glutamate in the mitochondrion. ORNITHINE-GLU-AMINOTRANSFORASE-RXN:Ornithine--oxo-acid aminotransferase (EC 2.6.1.13), no gene assigned.
- L GLUTAMATE GAMMA SEMIALDEHYDE <-> H+ + L-DELTA-PYRROLINE_5-CARBOXYLATE + H2O in the mitochondrion. SPONTPRO-RXN:NIL, no gene assigned.
- L-GLUTAMATE-GAMMA-SEMIALDEHYDE_c <-> L-DELTA1-PYRROLINE-5-CARBOXYLATE_c + H2O in the cytoplasm. SPONTPRO-RXN:NIL, no gene assigned.
- H+ + NADPH + L-DELTA1-PYRROLINE-5-CARBOXYLATE_c -> NADP + L-Proline in the cytoplasm. PYRROLINECARBREDUCT-RXN:Pyrroline-5-carboxylate reductase (EC 1.5.1.2), no gene assigned.
- H+ + NADH + L-DELTA1-PYRROLINE-5-CARBOXYLATE_c -> NAD + L-Proline in the cytoplasm. PYRROLINECARBREDUCT-RXN:Pyrroline-5-carboxylate reductase (EC 1.5.1.2), no gene assigned.